A KEGG organism pathway
Organism: Methylomonas sp. LL1 (Prokaryotes > Bacteria > other Gammaproteobacteria > Methylomonas)
Projected from a reference pathway through KEGG orthologs, so not all of it need apply to this organism.

Interactions and regulation (reference wiring, genes placed by orthology)
  nifS/IVG45_01325 [iscS]/IVG45_03515 [iscS] activates IVG45_14980 [TST].
  nifS/IVG45_01325 [iscS]/IVG45_03515 [iscS] activates IVG45_10800 [tusA]/IVG45_19460 [tusA].
  IVG45_10800 [tusA]/IVG45_19460 [tusA] activates tusD.
  tusD activates tusC and IVG45_05065 [tusE].
  IVG45_05065 [tusE] activates mnmA/IVG45_19465 [mnmA] by binding.
  IVG45_17460 [moaD] binds moeB.
  IVG45_17460 [moaD] activates IVG45_17465 [MOCS2B].
  nifS/IVG45_01325 [iscS]/IVG45_03515 [iscS] activates moeB.
  IVG45_05060 [tusB] activates tusC.

Genes
  IVG45_01325: cysteine desulfurase [K04487; EC 2.8.1.7]
  nifS (IVG45_01790): cysteine desulfurase NifS [K04487; EC 2.8.1.7]
  IVG45_03515: cysteine desulfurase [K04487; EC 2.8.1.7]
  IVG45_14980: sulfurtransferase [K01011; EC 2.8.1.1, 2.8.1.2]
  IVG45_10800: sulfurtransferase TusA family protein [K04085; EC 2.8.1.-]
  IVG45_19460: sulfurtransferase TusA family protein [K04085; EC 2.8.1.-]
  IVG45_05060: sulfurtransferase TusB [K07237]
  tusC (IVG45_05585): sulfurtransferase complex subunit TusC [K07236]
  tusD (IVG45_05590): sulfurtransferase complex subunit TusD [K07235; EC 2.8.1.-]
  [EC:2.8.1.-]
  IVG45_05065: TusE/DsrC/DsvC family sulfur relay protein [K11179; EC 2.8.1.-]
  mnmA (IVG45_09365): tRNA 2-thiouridine(34) synthase MnmA [K00566; EC 2.8.1.13]
  IVG45_19465: tRNA (5-methylaminomethyl-2-thiouridylate)-methyltransferase [K00566; EC 2.8.1.13]
  IVG45_17465: molybdenum cofactor biosynthesis protein MoaE [K03635; EC 2.8.1.12]
  moaA (IVG45_14680): GTP 3',8-cyclase MoaA [K03639; EC 4.1.99.22]
  IVG45_17460: MoaD/ThiS family protein [K03636]
  moeB (IVG45_11695): molybdopterin-synthase adenylyltransferase MoeB [K21029; EC 2.7.7.80]
  moaC (IVG45_17455): cyclic pyranopterin monophosphate synthase MoaC [K03637; EC 4.6.1.17]
  moaB (IVG45_18270): molybdenum cofactor biosynthesis protein [K03638; EC 2.7.7.75]

Name of this pathway: Sulfur relay system - Methylomonas sp. LL1
KEGG pathway mell04122
Class: Genetic Information Processing > Folding, sorting and degradation
